One subsystem of Gut microbiome atlas model msp_0245, a genome-scale metabolic model of Megasphaera massiliensis (metagenomic species pangenome msp_0245): 3 reactions.
The model file names no subsystems; reactions are grouped by the subsystem or pathway that their identifiers have in BiGG, VMH, KEGG or MetaCyc, so a group may be only a fragment of its pathway.

- NADPH + H+ + Retinal => NADP + Retinol in the cytosol. retinol: NADP+ oxidoreductase (EC 1.1.1.-, 1.1.1.300), no gene assigned.
- Retinol + Lecithin <=> 3-Lysolecithin + Retinyl ester in the cytosol. phosphatidylcholine:retinol O-acyltransferase (EC 2.3.1.135), no gene assigned.
- 11-cis-Retinol + Palmitoylphosphatidylcholine <=> 11-cis-Retinyl palmitate + 3-Lysolecithin in the cytosol. phosphatidylcholine:retinol O-acyltransferase (EC 2.3.1.135), no gene assigned.

Subsystem: Retinol metabolism